AGORA2 Cutibacterium acnes HL063PA2: Methane metabolism
Organism: Cutibacterium acnes HL063PA2
3 reactions and 2 genes.

1. alpha,beta-Dihydroxyethyl-TPP:formaldehyde glycolaldehydetransferase
   alpha,beta-Dihydroxyethyl-ThDP + formaldehyde ⇌ glycerone + H+ + Thiamine diphosphate  (cytosol)
   Genes: WP_002518991.1

2. D-Xylulose-5-phosphate:formaldehyde glycolaldehydetransferase
   formaldehyde + D-xylulose 5-phosphate(2-) ⇌ glycerone + Glyceraldehyde 3-phosphate  (cytosol)
   Genes: WP_002518991.1

3. 5,10-Methylenetetrahydromethanopterin: NADP+ Oxidoreductase
   5,10-Methylenetetrahydromethanopterin + NADP+ ⇌ 5,10-Methenyl-5,6,7,8-tetrahydromethanopterin + NADPH  (cytosol)
   Genes: WP_002538890.1

Genes: WP_002518991.1, WP_002538890.1